Reactions with no subsystem in an organism or community that the file does not name (part 13 of 226)
Subsystem of Universal-model-MNXref-all (YunliEricHsieh/IMIC), a genome-scale metabolic model of an organism or community that the file does not name. It holds 64337 reactions.

3002. MNXR118420_c
   (S)-S-adenosyl-L-methionine + rhamnetin <-> 2 H(+) + S-adenosyl-L-homocysteine + 3',4',5-trihydroxy-3,7-dimethoxyflavone  (cytosol)

3003. MNXR118421_c
   (S)-S-adenosyl-L-methionine + rhamnetin <-> H(+) + S-adenosyl-L-homocysteine + rhamnacene  (cytosol)

3004. MNXR118422_c
   H(+) + ombuin + S-adenosyl-L-homocysteine <-> (S)-S-adenosyl-L-methionine + rhamnetin  (cytosol)

3005. MNXR118423_c
   (S)-S-adenosyl-L-methionine + kaempferide <-> S-adenosyl-L-homocysteine + 7,4'-dimethylkaempferol  (cytosol)

3006. MNXR118439_c
   (S)-S-adenosyl-L-methionine + a 3'-hydroxy-flavonoid <-> S-adenosyl-L-homocysteine + a 3'-methoxyflavonoid  (cytosol)

3007. MNXR118440_c
   (S)-S-adenosyl-L-methionine + a 5'-hydroxy-3'-methoxyflavonoid <-> S-adenosyl-L-homocysteine + a 3',5'-dimethoxyflavonoid  (cytosol)

3008. MNXR118469_c
   an N3-methylcytosine32 in tRNASer + S-adenosyl-L-homocysteine <-> (S)-S-adenosyl-L-methionine + a cytosine32 in tRNAthr  (cytosol)

3009. MNXR118470_c
   an N3-methylcytosine32 in tRNASer + S-adenosyl-L-homocysteine <-> (S)-S-adenosyl-L-methionine + a cytosine32 in tRNASer  (cytosol)

3010. MNXR118545_c
   (S)-S-adenosyl-L-methionine + resorcinol <-> H(+) + S-adenosyl-L-homocysteine + 3-methoxyphenol  (cytosol)

3011. MNXR118610_c
   (S)-S-adenosyl-L-methionine + Co(II)-factor III + a reduced unknown two electron carrier <-> S-adenosyl-L-homocysteine + cobalt-precorrin-4 + Acceptor  (cytosol)

3012. MNXR118616_c
   2 (S)-S-adenosyl-L-methionine + all-trans-hexaprenyl diphosphate + 4-methylsalicylic acid + 2 O2 + 2 NADPH <-> diphosphate + 2 S-adenosyl-L-homocysteine + CO2 + 2 NADP(+) + 3-demethylubiquinol-6 + 2 H2O  (cytosol)

3013. MNXR118618_c
   3 (S)-S-adenosyl-L-methionine + 2-[(3S)-amino-3-carboxypropyl]-L-histidine residue <-> 3 S-adenosyl-L-homocysteine + diphthine residue  (cytosol)

3014. MNXR118629_c
   (S)-S-adenosyl-L-methionine + gentamicin C1a <-> 6 H(+) + S-adenosyl-L-homocysteine + Gentamicin C2b  (cytosol)

3015. MNXR118708_c
   (S)-S-adenosyl-L-methionine + N6-(3-methylbut-2-en-1-yl)-2-thioadenosine37 in tRNA <-> S-adenosyl-L-homocysteine + N6-(3-methylbut-2-en-1-yl)-2-(methylsulfanyl)adenosine37 in tRNA  (cytosol)

3016. MNXR118737_c
   (S)-S-adenosyl-L-methionine + guanine37 in tRNAPhe <-> S-adenosyl-L-homocysteine + an N1-methylguanine37 in tRNAPhe  (cytosol)

3017. MNXR118739_c
   7-[(3S)-3-amino-3-carboxypropyl]-4-demethylwyosine37 in tRNAPhe + (S)-S-adenosyl-L-methionine <-> S-adenosyl-L-homocysteine + 7-[(3S)-(3-amino-3-carboxypropyl)]-wyosine37 in tRNAPhe  (cytosol)

3018. MNXR118740_c
   (S)-S-adenosyl-L-methionine + CO2 + 7-[(3S)-4-methoxy-(3-amino-3-carboxypropyl)]-wyosine37 in tRNAPhe <-> S-adenosyl-L-homocysteine + wybutosine37 in tRNAPhe  (cytosol)

3019. MNXR118746_c
   4-demethylwyosine37 in tRNAPhe + (S)-S-adenosyl-L-methionine <-> isowyosine37 in tRNAPhe + S-adenosyl-L-homocysteine  (cytosol)

3020. MNXR118747_c
   isowyosine37 in tRNAPhe + (S)-S-adenosyl-L-methionine <-> S-adenosyl-L-homocysteine + 7-methylwyosine37 in tRNAPhe  (cytosol)

3021. MNXR118748_c
   (S)-S-adenosyl-L-methionine + 7-[(3S)-(3-amino-3-carboxypropyl)]-wyosine37 in tRNAPhe <-> S-adenosyl-L-homocysteine + 7-[(3S)-4-methoxy-(3-amino-3-carboxypropyl)]-wyosine37 in tRNAPhe  (cytosol)

3022. MNXR118749_c
   4-demethylwyosine37 in tRNAPhe + (S)-S-adenosyl-L-methionine <-> S-adenosyl-L-homocysteine + wyosine37 in tRNAPhe  (cytosol)

3023. MNXR118750_c
   (S)-S-adenosyl-L-methionine + wyosine37 in tRNAPhe <-> S-adenosyl-L-homocysteine + 7-methylwyosine37 in tRNAPhe  (cytosol)

3024. MNXR118751_c
   2 (S)-S-adenosyl-L-methionine + an N6-L-threonylcarbamoyladenine37 in tRNA + a sulfurated + a reduced unknown two electron carrier <-> S-adenosyl-L-homocysteine + 5'-deoxyadenosine + a 2-methylsulfanyl-N6-L-threonylcarbamoyladenine37 in tRNA + L-methionine + Acceptor + an unsulfurated  (cytosol)

3025. MNXR118756_c
   (S)-S-adenosyl-L-methionine + 7-(2-hydroxy-3-amino-3-carboxypropyl)-wyosine37 in tRNAPhe <-> S-adenosyl-L-homocysteine + 7-[4-methoxy-(2-hydroxy-3-amino-3-carboxypropyl)]-wyosine37 in tRNAPhe  (cytosol)

3026. MNXR118757_c
   (S)-S-adenosyl-L-methionine + CO2 + 7-[4-methoxy-(2-hydroxy-3-amino-3-carboxypropyl)]-wyosine37 in tRNAPhe <-> S-adenosyl-L-homocysteine + 2-hydroxy-wybutosine37 in tRNAPhe  (cytosol)

3027. MNXR118759_c
   (S)-S-adenosyl-L-methionine + adenine2142 in 25S rRNA <-> S-adenosyl-L-homocysteine + N1-methyladenine2142 in 25S rRNA  (cytosol)

3028. MNXR118760_c
   (S)-S-adenosyl-L-methionine + adenine645 in 25S rRNA <-> S-adenosyl-L-homocysteine + N1-methyladenine645 in 25S rRNA  (cytosol)

3029. MNXR118819_c
   (S)-S-adenosyl-L-methionine + Pilosin <-> H(+) + S-adenosyl-L-homocysteine + nevadensin  (cytosol)

3030. MNXR118820_c
   (S)-S-adenosyl-L-methionine + 8-hydroxy-salvigenin <-> H(+) + S-adenosyl-L-homocysteine + gardenin B  (cytosol)

3031. MNXR118836_c
   (S)-S-adenosyl-L-methionine + 7,8,4'-trihydroxyflavone <-> H(+) + S-adenosyl-L-homocysteine + 7,4'-dihydroxy, 8-methoxyflavone  (cytosol)

3032. MNXR118837_c
   (S)-S-adenosyl-L-methionine + cirsiliol <-> H(+) + S-adenosyl-L-homocysteine + cirsilineol  (cytosol)

3033. MNXR118838_c
   (S)-S-adenosyl-L-methionine + 8-hydroxy-7-methoxy-flavone <-> H(+) + S-adenosyl-L-homocysteine + 7,8-dimethoxy-flavone  (cytosol)

3034. MNXR118844_c
   H(+) + (S)-S-adenosyl-L-methionine + dTDP-4-dehydro-beta-L-rhamnose <-> S-adenosyl-L-homocysteine + dTDP-4-oxo-5-C-methyl-L-rhamnose  (cytosol)

3035. MNXR118892_c
   2 (S)-S-adenosyl-L-methionine + scutellarein 7-methyl ether <-> 2 H(+) + 2 S-adenosyl-L-homocysteine + salvigenin  (cytosol)

3036. MNXR118895_c
   (S)-S-adenosyl-L-methionine + ladanein <-> H(+) + S-adenosyl-L-homocysteine + salvigenin  (cytosol)

3037. MNXR118958_c
   (S)-S-adenosyl-L-methionine + 10-carboxy-13-deoxycarminomycin <-> H(+) + S-adenosyl-L-homocysteine + 10-carboxy-13-deoxydaunorubicin  (cytosol)

3038. MNXR118959_c
   (S)-S-adenosyl-L-methionine + 13-dihydrocarminomycin <-> 2 H(+) + S-adenosyl-L-homocysteine + (13S)-13-dihydrodaunorubicin  (cytosol)

3039. MNXR118960_c
   (S)-S-adenosyl-L-methionine + (S)-laudanine <-> 2 H(+) + S-adenosyl-L-homocysteine + Laudanosine  (cytosol)

3040. MNXR118986_c
   (S)-S-adenosyl-L-methionine + (S)-norlaudanine <-> 2 H(+) + S-adenosyl-L-homocysteine + (S)-Tetrahydropapaverine  (cytosol)

3041. MNXR119019_c
   (S)-S-adenosyl-L-methionine + a 5'-(N7-methyl 5'-triphosphoguanosine)-(2'-O-methyl-ribonucleotide)-[mRNA] <-> S-adenosyl-L-homocysteine + a 5'-(N7-methyl 5'-triphosphoguanosine)-(2'-O-methyl-ribonucleotide)-(2'-O-methyl-ribonucleotide)-[mRNA]  (cytosol)

3042. MNXR119058_c
   (S)-S-adenosyl-L-methionine + L-glutamine residue <-> S-adenosyl-L-homocysteine + N(5)-methyl-L-glutamine residue  (cytosol)

3043. MNXR119117_c
   (S)-S-adenosyl-L-methionine + demethyllactenocin <-> H(+) + S-adenosyl-L-homocysteine + lactenocin  (cytosol)

3044. MNXR119118_c
   (S)-S-adenosyl-L-methionine + lactenocin <-> 2 H(+) + S-adenosyl-L-homocysteine + Tylosin B  (cytosol)

3045. MNXR119228_c
   H(+) + dTDP-beta-L-evernosamine + S-adenosyl-L-homocysteine <-> (S)-S-adenosyl-L-methionine + dTDP-beta-L-4-epi-vancosamine  (cytosol)

3046. MNXR118707_c
   (S)-S-adenosyl-L-methionine + N6-(3-methylbut-2-en-1-yl)-adenosine37 in tRNA + a sulfurated + a reduced unknown two electron carrier <-> 5'-deoxyadenosine + N6-(3-methylbut-2-en-1-yl)-2-thioadenosine37 in tRNA + L-methionine + Acceptor + an unsulfurated  (cytosol)

3047. MNXR118736_c
   4-demethylwyosine37 in tRNAPhe + 5'-deoxyadenosine + CO2 + L-methionine + H2O <-> (S)-S-adenosyl-L-methionine + an N1-methylguanine37 in tRNAPhe + pyruvate  (cytosol)

3048. MNXR118738_c
   7-[(3S)-3-amino-3-carboxypropyl]-4-demethylwyosine37 in tRNAPhe + S-methyl-5'-thioadenosine <-> 4-demethylwyosine37 in tRNAPhe + (S)-S-adenosyl-L-methionine  (cytosol)

3049. MNXR185987_c
   4-demethylwyosine37 in tRNAPhe + 5'-deoxyadenosine + CO2 + L-methionine + H2O <-> (S)-S-adenosyl-L-methionine + pyruvate + tRNA containing N1-methylguanine  (cytosol)

3050. MNXR119029_c
   2 (S)-S-adenosyl-L-methionine + 2 a sulfurated + 2 a reduced [2Fe-2S] ferredoxin + a [glycine-cleavage complex H protein] N6-octanoyl-L-lysine <-> 2 5'-deoxyadenosine + 2 an oxidized [2Fe-2S] ferredoxin + 2 L-methionine + a [glycine-cleavage complex H protein] N6-[(R)-lipoyl]-L-lysine + 2 an unsulfurated  (cytosol)

3051. MNXR119035_c
   2 (S)-S-adenosyl-L-methionine + a [pyruvate dehydrogenase E2 protein] N6-octanoyl-L-lysine + 2 a sulfurated + 2 a reduced [2Fe-2S] ferredoxin <-> 2 5'-deoxyadenosine + 2 an oxidized [2Fe-2S] ferredoxin + 2 L-methionine + a [pyruvate dehydrogenase E2 protein] N6-lipoyl-L-lysine + 2 an unsulfurated  (cytosol)

3052. MNXR119037_c
   2 (S)-S-adenosyl-L-methionine + a [2-oxoglutarate-dehydrogenase E2 protein] N6-octanoyl-L-lysine + 2 a sulfurated + 2 a reduced [2Fe-2S] ferredoxin <-> 2 5'-deoxyadenosine + 2 an oxidized [2Fe-2S] ferredoxin + a [BCAA dehydrogenase E2 protein] N6-lipoyl-L-lysine + 2 L-methionine + 2 an unsulfurated  (cytosol)

3053. MNXR119636_c
   2 H(+) + 2 propanoate + dihydro-heme d1 + 2 5'-deoxyadenosine + 2 L-methionine <-> 12,18-didecarboxysiroheme + 2 (S)-S-adenosyl-L-methionine + 2 H2O  (cytosol)

3054. MNXR119635_c
   12,18-didecarboxysiroheme + 2 CO2 <-> 2 H(+) + siroheme  (cytosol)

3055. MNXR136148_c
   siroheme <-> Sirochlorin + Fe(2+)  (cytosol)

3056. MNXR136147_c
   NADH + Sirochlorin <-> sirohydrochlorin + NAD(+)  (cytosol)

3057. MNXR109851_c
   2 H(+) + Co-sirohydrochlorin <-> sirohydrochlorin + Co(2+)  (cytosol)

3058. MNXR122121_c
   2 H(+) + Ni-sirohydrochlorin <-> Ni(2+) + sirohydrochlorin  (cytosol)

3059. MNXR117468_c
   an apo-[carbon monoxide dehydrogenase] + Ni(2+) <-> a holo-[carbon monoxide dehydrogenase]  (cytosol)

3060. MNXR134399_c
   coenzyme F430 <-> Ni(2+) + precorrin-2  (cytosol)

3061. MNXR136363_c
   2 ATP + 2 L-glutamine + Ni(2+) + precorrin-2 + 2 H2O <-> 2 ADP + Coenzyme F390 precursor 1 + 2 L-glutamate + 2 phosphate  (cytosol)

3062. MNXR99063_c
   2 ATP + 2 L-glutamine + Ni(2+) + Precorrin 2 + 2 H2O <-> 2 ADP + Coenzyme F390 precursor 1 + 2 L-glutamate + 2 phosphate  (cytosol)

3063. MNXR99064_c
   NADH + Coenzyme F390 precursor 1 <-> Coenzyme F430 precursor 2 + NAD(+)  (cytosol)

3064. MNXR99065_c
   NADH + Coenzyme F430 precursor 2 <-> Coenzyme f430 precursor 3 + NAD(+)  (cytosol)

3065. MNXR99066_c
   15,17-seco-F430-17-acid <-> Coenzyme f430 precursor 3  (cytosol)

3066. MNXR100878_c
   H(+) + NADH + (2S)-2-isopropyl-3-oxosuccinate <-> (2R,3S)-3-isopropylmalate + NAD(+)  (cytosol)

3067. MNXR100827_c
   2-isopropylmaleate + H2O <-> (2R,3S)-3-isopropylmalate  (cytosol)

3068. MNXR113436_c
   NADH + CO2 + 4-methyl-2-oxopentanoate <-> (2R,3S)-3-isopropylmalate + NAD(+)  (cytosol)

3069. MNXR113536_c
   (2S)-2-isopropylmalate <-> (2R,3S)-3-isopropylmalate  (cytosol)

3070. MNXR159001_c
   (2S)-2-isopropylmalate <-> (2R,3S)-3-isopropylmalate + H2O  (cytosol)

3071. MNXR159005_c
   NADH + (2S)-2-isopropyl-3-oxosuccinate <-> (2R,3S)-3-isopropylmalate + NAD(+)  (cytosol)

3072. MNXR172900_c
   (S)-S-adenosyl-L-methionine + (2R,3S)-3-isopropylmalate <-> S-adenosyl-L-homocysteine + Unknown  (cytosol)

3073. MNXR119231_c
   7-deoxyloganetate + (S)-S-adenosyl-L-methionine <-> S-adenosyl-L-homocysteine + 7-deoxyloganetin  (cytosol)

3074. MNXR119236_c
   2 (S)-S-adenosyl-L-methionine + an N-terminal L-alanine-[cypemycin] <-> 2 S-adenosyl-L-homocysteine + N,N-dimethyl-L-alaniniumyl group  (cytosol)

3075. MNXR119295_c
   (S)-S-adenosyl-L-methionine + a cis-delta19-37-hydroxy-38-methyl-C57:1-[acp] <-> S-adenosyl-L-homocysteine + a cis-delta19-37-methoxy-38-methyl-C57:1-[acp]  (cytosol)

3076. MNXR119297_c
   (S)-S-adenosyl-L-methionine + a trans-delta18-37-hydroxy-20,38-dimethyl-C58:1-[acp] <-> S-adenosyl-L-homocysteine + a trans-delta18-37-methoxy-20,38-dimethyl-C58:1-[acp]  (cytosol)

3077. MNXR119350_c
   H(+) + (S)-S-adenosyl-L-methionine + tetracenomycin D3 <-> S-adenosyl-L-homocysteine + tetracenomycin B3  (cytosol)

3078. MNXR119361_c
   (S)-S-adenosyl-L-methionine + tetracenomycin B3 <-> H(+) + S-adenosyl-L-homocysteine + tetracenomycin E  (cytosol)

3079. MNXR119418_c
   (S)-S-adenosyl-L-methionine + herbacetin <-> H(+) + S-adenosyl-L-homocysteine + sexangularetin  (cytosol)

3080. MNXR119421_c
   (S)-S-adenosyl-L-methionine + scutellarein 7-methyl ether <-> H(+) + S-adenosyl-L-homocysteine + cirsimaritin  (cytosol)

3081. MNXR119422_c
   (S)-S-adenosyl-L-methionine + scutellarein 7-methyl ether <-> H(+) + S-adenosyl-L-homocysteine + ladanein  (cytosol)

3082. MNXR119423_c
   (S)-S-adenosyl-L-methionine + cirsimaritin <-> H(+) + S-adenosyl-L-homocysteine + salvigenin  (cytosol)

3083. MNXR119428_c
   (S)-S-adenosyl-L-methionine + 3,3',4',5,7-pentahydroxy-8-methoxyflavone <-> S-adenosyl-L-homocysteine + Limocitrin  (cytosol)

3084. MNXR119429_c
   (S)-S-adenosyl-L-methionine + 1-O-[(E)-caffeoyl]-beta-D-glucose <-> H(+) + S-adenosyl-L-homocysteine + 1-O-[(E)-feruloyl]-beta-D-glucose  (cytosol)

3085. MNXR119476_c
   (S)-S-adenosyl-L-methionine + fusicocca-1,10(14)-diene-3,8beta,16-triol <-> H(+) + S-adenosyl-L-homocysteine + fusicocca-1,10(14)-diene-16-(hydroxymethyl)-3,8beta-diol  (cytosol)

3086. MNXR119525_c
   a CpG site + (S)-S-adenosyl-L-methionine <-> a 5-methyl-CpG site + S-adenosyl-L-homocysteine  (cytosol)

3087. MNXR119548_c
   (S)-S-adenosyl-L-methionine + N-desmethyl-gliotoxin <-> H(+) + S-adenosyl-L-homocysteine + gliotoxin  (cytosol)

3088. MNXR119565_c
   (S)-S-adenosyl-L-methionine + 2 malonyl-CoA + a holo-2-methylbutanoyl-[polyketide synthase] + 2 NADPH <-> S-adenosyl-L-homocysteine + 2 CO2 + O-[S-2-methylbutenoylpantetheine-4'-phosphoryl]serine residue + 2 NADP(+) + 2 CoA + H2O  (cytosol)

3089. MNXR119618_c
   (S)-S-adenosyl-L-methionine + 4-Hydroxy-2,2'-bipyrrole-5-carbaldehyde <-> H(+) + S-adenosyl-L-homocysteine + 4-Methoxy-2,2'-bipyrrole-5-carbaldehyde  (cytosol)

3090. MNXR119666_c
   (S)-S-adenosyl-L-methionine + a guanine1575 in 18S tRNA <-> S-adenosyl-L-homocysteine + an N7-methylguanine1575 in 18S rRNA  (cytosol)

3091. MNXR119667_c
   (S)-S-adenosyl-L-methionine + a cytosine2870 in 25S rRNA <-> S-adenosyl-L-homocysteine + a 5-methylcytosine2870 in 25S rRNA  (cytosol)

3092. MNXR119668_c
   (S)-S-adenosyl-L-methionine + a cytosine2278 in 25S rRNA <-> S-adenosyl-L-homocysteine + a 5-methylcytosine2278 in 25S rRNA  (cytosol)

3093. MNXR119669_c
   (S)-S-adenosyl-L-methionine + a uracil2843 in 25S rRNA <-> S-adenosyl-L-homocysteine + an N3-methyluracil1498 in 16S rRNA  (cytosol)

3094. MNXR119670_c
   (S)-S-adenosyl-L-methionine + a uracil2634 in 25S rRNA <-> S-adenosyl-L-homocysteine + an N3-methyluracil1498 in 16S rRNA  (cytosol)

3095. MNXR119671_c
   mercaptohistidine + (S)-S-adenosyl-L-methionine <-> H(+) + S-adenosyl-L-homocysteine + ovothiol A  (cytosol)

3096. MNXR119684_c
   2 (S)-S-adenosyl-L-methionine + acetyl-CoA + 4 malonyl-CoA + 4 NADPH + a soluble [acyl-carrier protein] <-> 2 S-adenosyl-L-homocysteine + 4 CO2 + a 6,8-dimethyl-3-oxo-4,6-decadienoyl-[acp] + 4 NADP(+) + 5 CoA + 3 H2O  (cytosol)

3097. MNXR119691_c
   (S)-S-adenosyl-L-methionine + acetyl-CoA + 5 malonyl-CoA + 5 NADPH + a soluble [acyl-carrier protein] <-> S-adenosyl-L-homocysteine + 5 CO2 + a 10-methyl-3-oxo-4,6,8-dodecatrienoyl-[acp] + 5 NADP(+) + 6 CoA + 4 H2O  (cytosol)

3098. MNXR119694_c
   2 (S)-S-adenosyl-L-methionine + acetyl-CoA + 5 malonyl-CoA + 5 NADPH + a soluble [acyl-carrier protein] <-> 2 S-adenosyl-L-homocysteine + 5 CO2 + an 8,10-dimethyl-3-oxo-4,6,8-dodecatrienoyl-[acp] + 5 NADP(+) + 6 CoA + 4 H2O  (cytosol)

3099. MNXR119704_c
   5-(hydroxymethyl)cytosine + (S)-S-adenosyl-L-methionine <-> H(+) + S-adenosyl-L-homocysteine + bacimethrin  (cytosol)

3100. MNXR119708_c
   2 (S)-S-adenosyl-L-methionine + acetyl-CoA + 3 malonyl-CoA + 4 NAD(P)H + a soluble [acyl-carrier protein] <-> 2 S-adenosyl-L-homocysteine + 3 CO2 + 4 NAD(P)+ + a 4,6-dimethyl-3-oxooctanoyl-[acp] + 4 CoA + 2 H2O  (cytosol)

3101. MNXR119721_c
   (S)-S-adenosyl-L-methionine + L-leucyl-demethylarginomycin <-> H(+) + S-adenosyl-L-homocysteine + L-leucyl-arginomycin  (cytosol)

3102. MNXR119724_c
   (S)-S-adenosyl-L-methionine + L-leucyl-demethyl-blasticidin S <-> H(+) + S-adenosyl-L-homocysteine + L-leucyl-blasticidin S  (cytosol)

3103. MNXR119809_c
   (S)-S-adenosyl-L-methionine + 1'-hydroxy-1',2'-dihydro-beta,psi-caroten-4'-one <-> H(+) + S-adenosyl-L-homocysteine + Thiothece-474  (cytosol)

3104. MNXR119820_c
   2 (S)-S-adenosyl-L-methionine + acetyl-CoA + 3 malonyl-CoA <-> 2 S-adenosyl-L-homocysteine + 3 CO2 + 3,5-dimethylorsellinate + 4 CoA  (cytosol)

3105. MNXR119837_c
   (S)-S-adenosyl-L-methionine + (S)-1-pyrroline-5-carboxylate + 2 ATP + L-arginine <-> 2 H(+) + 2 diphosphate + S-adenosyl-L-homocysteine + peramine + 2 AMP + H2O  (cytosol)

3106. MNXR119887_c
   H(+) + meleagrin + S-adenosyl-L-homocysteine <-> glandicoline B + (S)-S-adenosyl-L-methionine  (cytosol)

3107. MNXR119885_c
   glandicoline B + an oxidized flavin + H2O <-> Roquefortine L + a reduced flavin + O2  (cytosol)

3108. MNXR119884_c
   N1-Hydroxy-roquefortine C + a reduced flavin + O2 <-> Roquefortine L + an oxidized flavin + 2 H2O  (cytosol)

3109. MNXR163850_c
   N1-Hydroxy-roquefortine C + [Reduced NADPH---hemoprotein reductase] + O2 <-> Roquefortine L + [Oxidized NADPH---hemoprotein reductase] + 2 H2O  (cytosol)

3110. MNXR163851_c
   glandicoline B + [Oxidized NADPH---hemoprotein reductase] + H2O <-> Roquefortine L + [Reduced NADPH---hemoprotein reductase] + O2  (cytosol)

3111. MNXR185527_c
   glandicoline B + Flavin + H2O <-> Roquefortine L + Reduced flavin + O2  (cytosol)

3112. MNXR187420_c
   N1-Hydroxy-roquefortine C + Reduced flavin + O2 <-> Roquefortine L + Flavin + 2 H2O  (cytosol)

3113. MNXR173789_c
   NADH + Flavin <-> Reduced flavin + NAD(+)  (cytosol)

3114. MNXR183515_c
   (2E,6E,10E)-geranylgeraniol + Reduced flavin + O2 <-> plaunotol + Flavin + H2O  (cytosol)

3115. MNXR150506_c
   (2E,6E,10E)-geranylgeraniol + [Reduced NADPH---hemoprotein reductase] + O2 <-> plaunotol + [Oxidized NADPH---hemoprotein reductase] + H2O  (cytosol)

3116. MNXR150507_c
   (2E,6E,10E)-geranylgeraniol + a reduced flavin + O2 <-> plaunotol + an oxidized flavin + H2O  (cytosol)

3117. MNXR173661_c
   H(+) + (2E,6E,10E)-geranylgeraniol + O2 + NADPH <-> NADP(+) + plaunotol + H2O  (cytosol)

3118. MNXR102260_c
   testosterone + 2 O2 + NADPH <-> formate + NADP(+) + 17beta-estradiol + 2 H2O  (cytosol)

3119. MNXR102482_c
   6-aminopenicillanate + formate <-> penicillin + H2O  (cytosol)

3120. MNXR110180_c
   isopenicillin N + Acyl-CoA + H2O <-> L-2-aminoadipate + CoA + penicillin  (cytosol)

3121. MNXR107947_c
   diphosphate + L-2-Aminoadipate adenylate <-> 2 H(+) + L-2-aminoadipate + ATP  (cytosol)

3122. MNXR109177_c
   phenylacetyl-CoA + isopenicillin N + H2O <-> H(+) + penicillin G + L-2-aminoadipate + CoA  (cytosol)

3123. MNXR101901_c
   UDP-N-acetyl-alpha-D-galactosamine + Globoside (homo sapiens) <-> UDP + penicillin G  (cytosol)

3124. MNXR108808_c
   benzylpenicilloate(1-) <-> penicillin G + H2O  (cytosol)

3125. MNXR120626_c
   phenylacetyl-CoA + 6-aminopenicillanate <-> H(+) + penicillin G + CoA  (cytosol)

3126. MNXR120656_c
   phenoxymethylpenicillin + 2-phenylacetate <-> penicillin G + phenoxyacetic acid  (cytosol)

3127. MNXR133062_c
   CO2 + Phenylacetyl-7-aminodeacetoxy cephalosporanic acid + succinate + H2O <-> penicillin G + 2-oxoglutarate + O2  (cytosol)

3128. MNXR133231_c
   isovalerate + CO2 + Phenylacetyl-7-aminodeacetoxy cephalosporanic acid + H2O <-> penicillin G + 4-methyl-2-oxopentanoate + O2  (cytosol)

3129. MNXR133232_c
   CO2 + Phenylacetyl-7-aminodeacetoxy cephalosporanic acid + pentanoate + H2O <-> penicillin G + 2-oxohexanoate + O2  (cytosol)

3130. MNXR145935_c
   penicillin G + H2O <-> 6-aminopenicillanate + 2-phenylacetate  (cytosol)

3131. MNXR120625_c
   isopenicillin N + H2O <-> 6-aminopenicillanate + L-2-aminoadipate  (cytosol)

3132. MNXR129390_c
   ampicillin + H2O <-> 6-aminopenicillanate + D-alpha-phenylglycine  (cytosol)

3133. MNXR133717_c
   amoxicillin + H2O <-> 6-aminopenicillanate + D-4-hydroxyphenylglycine  (cytosol)

3134. MNXR134096_c
   6-aminopenicillanate + H2O <-> Substituted beta-amino acid  (cytosol)

3135. MNXR129372_c
   (7R)-7-aminocephalosporanate + H2O <-> Substituted beta-amino acid  (cytosol)

3136. MNXR129417_c
   Cefotetan + H2O <-> Substituted beta-amino acid  (cytosol)

3137. MNXR129512_c
   azlocillin + H2O <-> Substituted beta-amino acid  (cytosol)

3138. MNXR129514_c
   talampicillin + H2O <-> Substituted beta-amino acid  (cytosol)

3139. MNXR129517_c
   cephradine + H2O <-> Substituted beta-amino acid  (cytosol)

3140. MNXR129520_c
   CGP-31608A + H2O <-> Substituted beta-amino acid  (cytosol)

3141. MNXR129524_c
   HRE-664 + H2O <-> Substituted beta-amino acid  (cytosol)

3142. MNXR129526_c
   sulbenicillin + H2O <-> Substituted beta-amino acid  (cytosol)

3143. MNXR129531_c
   CGP-31523A + H2O <-> Substituted beta-amino acid  (cytosol)

3144. MNXR129542_c
   epicillin + H2O <-> Substituted beta-amino acid  (cytosol)

3145. MNXR129550_c
   temocillin + H2O <-> Substituted beta-amino acid  (cytosol)

3146. MNXR129551_c
   CGP-17520A + H2O <-> Substituted beta-amino acid  (cytosol)

3147. MNXR129553_c
   tazobactam + H2O <-> Substituted beta-amino acid  (cytosol)

3148. MNXR129554_c
   CP-65207 + H2O <-> Substituted beta-amino acid  (cytosol)

3149. MNXR129557_c
   Asparenomycin A + H2O <-> Substituted beta-amino acid  (cytosol)

3150. MNXR129560_c
   cefsulodin + H2O <-> Substituted beta-amino acid  (cytosol)

3151. MNXR129579_c
   6-beta-Furylacryloylamidopenicillanic acid + H2O <-> Substituted beta-amino acid  (cytosol)

3152. MNXR129583_c
   phenoxymethylpenicillin + H2O <-> Substituted beta-amino acid  (cytosol)

3153. MNXR129628_c
   cefprozil + H2O <-> Substituted beta-amino acid  (cytosol)

3154. MNXR129632_c
   BRL42715 + H2O <-> Substituted beta-amino acid  (cytosol)

3155. MNXR129633_c
   cefadroxil + H2O <-> Substituted beta-amino acid  (cytosol)

3156. MNXR129644_c
   cefmetazole + H2O <-> Substituted beta-amino acid  (cytosol)

3157. MNXR129646_c
   clavulanate + H2O <-> Substituted beta-amino acid  (cytosol)

3158. MNXR129649_c
   Pyridine-2-azo-4-dimethylaniline cephalosporin + H2O <-> Substituted beta-amino acid  (cytosol)

3159. MNXR129659_c
   ceftizoxime(1-) + H2O <-> Substituted beta-amino acid  (cytosol)

3160. MNXR129820_c
   N-(2-Furyl)acryloylpenicillin + H2O <-> Substituted beta-amino acid  (cytosol)

3161. MNXR130390_c
   SY55555 + H2O <-> Substituted beta-amino acid  (cytosol)

3162. MNXR130391_c
   cefteram + H2O <-> Substituted beta-amino acid  (cytosol)

3163. MNXR130392_c
   cefixime + H2O <-> Substituted beta-amino acid  (cytosol)

3164. MNXR130432_c
   (3-Hydroxymethyl)-phenoxymethylpenicillin + H2O <-> Substituted beta-amino acid  (cytosol)

3165. MNXR130433_c
   Benzylpenicillin methyl ester + H2O <-> Substituted beta-amino acid  (cytosol)

3166. MNXR130434_c
   deacetylcephalosporin C + H2O <-> Substituted beta-amino acid  (cytosol)

3167. MNXR130435_c
   Deacetylcephalosporin C lactone + H2O <-> Substituted beta-amino acid  (cytosol)

3168. MNXR130436_c
   Carbenicillin methyl ester + H2O <-> Substituted beta-amino acid  (cytosol)

3169. MNXR130578_c
   L-695,256 + H2O <-> Substituted beta-amino acid  (cytosol)

3170. MNXR130781_c
   cefpodoxime + H2O <-> Substituted beta-amino acid  (cytosol)

3171. MNXR130782_c
   Furopenem + H2O <-> Substituted beta-amino acid  (cytosol)

3172. MNXR130783_c
   DU-66881a + H2O <-> Substituted beta-amino acid  (cytosol)

3173. MNXR130867_c
   doripenem + H2O <-> Substituted beta-amino acid  (cytosol)

3174. MNXR130879_c
   Faropenem sodium + H2O <-> Substituted beta-amino acid  (cytosol)

3175. MNXR130880_c
   LJC 10,627 + H2O <-> Substituted beta-amino acid  (cytosol)

3176. MNXR130938_c
   CENTA + H2O <-> Substituted beta-amino acid  (cytosol)

3177. MNXR130939_c
   ertapenem(1-) + H2O <-> Substituted beta-amino acid  (cytosol)

3178. MNXR131113_c
   carumonam + H2O <-> Substituted beta-amino acid  (cytosol)

3179. MNXR131114_c
   Desacetylcefotaxime + H2O <-> Substituted beta-amino acid  (cytosol)

3180. MNXR132754_c
   biapenem + H2O <-> Substituted beta-amino acid  (cytosol)

3181. MNXR132756_c
   cefalotin(1-) + H2O <-> Substituted beta-amino acid  (cytosol)

3182. MNXR132769_c
   imipenem hydrate + H2O <-> Substituted beta-amino acid  (cytosol)

3183. MNXR132774_c
   meropenem + H2O <-> Substituted beta-amino acid  (cytosol)

3184. MNXR132778_c
   nitrocefin + H2O <-> Substituted beta-amino acid  (cytosol)

3185. MNXR132798_c
   oxacillin + H2O <-> Substituted beta-amino acid  (cytosol)

3186. MNXR132804_c
   cloxacillin + H2O <-> Substituted beta-amino acid  (cytosol)

3187. MNXR132806_c
   carbenicillin + H2O <-> Substituted beta-amino acid  (cytosol)

3188. MNXR132807_c
   Bocillin FL + H2O <-> Substituted beta-amino acid  (cytosol)

3189. MNXR132808_c
   ampicillin + H2O <-> Substituted beta-amino acid  (cytosol)

3190. MNXR132813_c
   6-beta-Hydroxymethylpenicillanate + H2O <-> Substituted beta-amino acid  (cytosol)

3191. MNXR132814_c
   6-beta-(1-Hydroxyethyl)-penicillanate + H2O <-> Substituted beta-amino acid  (cytosol)

3192. MNXR132815_c
   6-beta-(1-Hydroxy-1-methylethyl)-penicillanate + H2O <-> Substituted beta-amino acid  (cytosol)

3193. MNXR132816_c
   6-alpha-Hydroxymethylpenicillanate + H2O <-> Substituted beta-amino acid  (cytosol)

3194. MNXR132817_c
   6-alpha-(1-Hydroxyethyl)-penicillanate + H2O <-> Substituted beta-amino acid  (cytosol)

3195. MNXR132818_c
   6-alpha-(1-Hydroxy-1-methylethyl)-penicillanate + H2O <-> Substituted beta-amino acid  (cytosol)

3196. MNXR132884_c
   Cephalosporin + H2O <-> Substituted beta-amino acid  (cytosol)

3197. MNXR132885_c
   cefuroxime + H2O <-> Substituted beta-amino acid  (cytosol)

3198. MNXR132886_c
   cefotaxime(1-) + H2O <-> Substituted beta-amino acid  (cytosol)

3199. MNXR133334_c
   cefcapene + H2O <-> Substituted beta-amino acid  (cytosol)

3200. MNXR133335_c
   cefdinir + H2O <-> Substituted beta-amino acid  (cytosol)

3201. MNXR133336_c
   ceftazidime + H2O <-> Substituted beta-amino acid  (cytosol)

3202. MNXR133337_c
   cefaloridine + H2O <-> Substituted beta-amino acid  (cytosol)

3203. MNXR133355_c
   piperacillin + H2O <-> Substituted beta-amino acid  (cytosol)

3204. MNXR133357_c
   Substituted beta-amino acid <-> sulbactam + H2O  (cytosol)

3205. MNXR133588_c
   cefaclor + H2O <-> Substituted beta-amino acid  (cytosol)

3206. MNXR133589_c
   cefoxitin(1-) + H2O <-> Substituted beta-amino acid  (cytosol)

3207. MNXR133882_c
   cephapirin(1-) + H2O <-> Substituted beta-amino acid  (cytosol)

3208. MNXR133888_c
   cefamandole + H2O <-> Substituted beta-amino acid  (cytosol)

3209. MNXR133889_c
   cefazolin(1-) + H2O <-> Substituted beta-amino acid  (cytosol)

3210. MNXR133943_c
   cephalexin + H2O <-> Substituted beta-amino acid  (cytosol)

3211. MNXR133945_c
   moxalactam + H2O <-> Substituted beta-amino acid  (cytosol)

3212. MNXR133956_c
   6-beta-iodopenicillanate + H2O <-> Substituted beta-amino acid  (cytosol)

3213. MNXR133961_c
   cefaloglycin + H2O <-> Substituted beta-amino acid  (cytosol)

3214. MNXR134059_c
   cefoperazone + H2O <-> Substituted beta-amino acid  (cytosol)

3215. MNXR134066_c
   methicillin + H2O <-> Substituted beta-amino acid  (cytosol)

3216. MNXR134079_c
   mecillinam + H2O <-> Substituted beta-amino acid  (cytosol)

3217. MNXR134080_c
   amoxicillin + H2O <-> Substituted beta-amino acid  (cytosol)

3218. MNXR134084_c
   aztreonam + H2O <-> Substituted beta-amino acid  (cytosol)

3219. MNXR134086_c
   ticarcillin + H2O <-> Substituted beta-amino acid  (cytosol)

3220. MNXR134100_c
   Ticaracillin + H2O <-> Substituted beta-amino acid  (cytosol)

3221. MNXR134110_c
   cefpirome + H2O <-> Substituted beta-amino acid  (cytosol)

3222. MNXR134115_c
   loracarbef + H2O <-> Substituted beta-amino acid  (cytosol)

3223. MNXR134118_c
   mezlocillin + H2O <-> Substituted beta-amino acid  (cytosol)

3224. MNXR134126_c
   ceftriaxone + H2O <-> Substituted beta-amino acid  (cytosol)

3225. MNXR134127_c
   cephalosporin C + H2O <-> Substituted beta-amino acid  (cytosol)

3226. MNXR134132_c
   cefotiam + H2O <-> Substituted beta-amino acid  (cytosol)

3227. MNXR141817_c
   cefepime(1+) + H2O <-> Substituted beta-amino acid  (cytosol)

3228. MNXR148330_c
   beta-Lactam + H2O <-> Substituted beta-amino acid  (cytosol)

3229. MNXR151522_c
   penicillin G + H2O <-> Substituted beta-amino acid  (cytosol)

3230. MNXR172823_c
   Panipenem + H2O <-> Substituted beta-amino acid  (cytosol)

3231. MNXR135142_c
   6-aminopenicillanate + Carboxylic acid <-> penam + H2O  (cytosol)

3232. MNXR135493_c
   isopenicillin N + Acyl-CoA + H2O <-> L-2-aminoadipate + CoA + penam  (cytosol)

3233. MNXR109179_c
   3 H(+) + 3 diphosphate + N-[(5S)-5-amino-5-carboxypentanoyl]-L-cysteinyl-D-valine + 3 AMP <-> L-valine + L-2-aminoadipate + 3 ATP + L-cysteine + H2O  (cytosol)

3234. MNXR105183_c
   H(+) + NADH + NH4(+) + 3-methyl-2-oxobutanoate <-> L-valine + NAD(+) + H2O  (cytosol)

3235. MNXR105217_c
   L-alanine + 3-methyl-2-oxobutanoate <-> L-valine + pyruvate  (cytosol)

3236. MNXR106869_c
   L-valine + NADP(+) + H2O <-> H(+) + NH4(+) + 3-methyl-2-oxobutanoate + NADPH  (cytosol)

3237. MNXR101969_c
   nicotinate beta-D-ribonucleotide + NH4(+) <-> beta-nicotinamide D-ribonucleotide + H2O  (cytosol)

3238. MNXR115854_c
   a 5'-phospho-[DNA] + a [DNA]-3'-hydroxyl + NAD(+) <-> a deoxyribonucleic acid + beta-nicotinamide D-ribonucleotide + AMP  (cytosol)

3239. MNXR115853_c
   diphosphate + a deoxyribonucleic acid + AMP <-> a 5'-phospho-[DNA] + ATP + a [DNA]-3'-hydroxyl  (cytosol)

3240. MNXR115271_c
   a 5'-phospho-[DNA] <-> a DNA with cyclobutane pyrimidine dimer + H2O  (cytosol)

3241. MNXR174263_c
   a DNA with cyclobutane pyrimidine dimer + H2O <-> 5-Phospho-terminated-DNAs  (cytosol)

3242. MNXR174258_c
   a deoxyribonucleic acid + H2O <-> 5-Phospho-terminated-DNAs + 3-Hydroxy-Terminated-DNAs  (cytosol)

3243. MNXR183685_c
   G-5-prime-PP-5-prime-DNA + H2O <-> GMP + 5-Phospho-terminated-DNAs  (cytosol)

3244. MNXR119560_c
   diphosphate + GMP + a deoxyribonucleic acid <-> GTP + a 5'-phospho-[DNA] + a [DNA]-3'-hydroxyl  (cytosol)

3245. MNXR115422_c
   a 5'-phospho-[DNA] + a 3' phosphooligo-deoxyribonucleotide + 4-oxo-2-pentenal + 2,6-diamino-4-hydroxy-5-(N-methylformamido)pyrimidine <-> DNA-containing-diamino-hydro-formamidops + H2O  (cytosol)

3246. MNXR174399_c
   a deoxyribonucleic acid + 2,6-diamino-5-formamido-4-hydroxypyrimidine <-> DNA-containing-diamino-hydro-formamidops + H2O  (cytosol)

3247. MNXR184961_c
   DNA-containing-diamino-hydro-formamidops + H2O <-> DNA-containing-a-Apyrimidinic-Sites + 2,6-diamino-4-hydroxy-5-(N-methylformamido)pyrimidine  (cytosol)

3248. MNXR177639_c
   a pyrimidine base lesion in DNA <-> DNA-containing-a-Apyrimidinic-Sites  (cytosol)

3249. MNXR184285_c
   2 DNA-containing-a-Apyrimidinic-Sites + 4,5-diamino-1,2,4a,4b,7,8,8a,8b-octahydro-1,3,6,8-tetraazabiphenylene-2,7-dione <-> a dimer of non-adjacent 2'-deoxycytidines in DNA + 2 H2O  (cytosol)

3250. MNXR164162_c
   2 an apyrimidinic site in DNA + 4,5-diamino-1,2,4a,4b,7,8,8a,8b-octahydro-1,3,6,8-tetraazabiphenylene-2,7-dione <-> a dimer of non-adjacent 2'-deoxycytidines in DNA + 2 H2O  (cytosol)

3251. MNXR186865_c
   hn + a dimer of non-adjacent 2'-deoxycytidines in DNA <-> 2 DNA-Cytosines  (cytosol)

3252. MNXR174004_c
   (S)-S-adenosyl-L-methionine + DNA-Cytosines <-> S-adenosyl-L-homocysteine + an N4-methylcytosine in DNA  (cytosol)

3253. MNXR119888_c
   H(+) + Roquefortine F + S-adenosyl-L-homocysteine <-> N1-Hydroxy-roquefortine C + (S)-S-adenosyl-L-methionine  (cytosol)

3254. MNXR119883_c
   N1-Hydroxy-roquefortine C + an oxidized flavin + H2O <-> Roquefortine C + a reduced flavin + O2  (cytosol)

3255. MNXR119872_c
   Dehydrohistidyltryptophyldiketopiperazine + dimethylallyl diphosphate <-> diphosphate + Roquefortine C  (cytosol)

3256. MNXR119873_c
   Roquefortine D + a reduced flavin + O2 <-> Roquefortine C + an oxidized flavin + 2 H2O  (cytosol)

3257. MNXR119882_c
   Glandicoline A + 2 an oxidized flavin + 3 H2O <-> Roquefortine C + 2 a reduced flavin + 2 O2  (cytosol)

3258. MNXR163846_c
   Roquefortine D <-> Roquefortine C  (cytosol)

3259. MNXR163847_c
   Glandicoline A + 2 [Oxidized NADPH---hemoprotein reductase] + 3 H2O <-> Roquefortine C + 2 [Reduced NADPH---hemoprotein reductase] + 2 O2  (cytosol)

3260. MNXR163849_c
   N1-Hydroxy-roquefortine C + [Oxidized NADPH---hemoprotein reductase] + H2O <-> Roquefortine C + [Reduced NADPH---hemoprotein reductase] + O2  (cytosol)

3261. MNXR185148_c
   Glandicoline A + 2 Flavin + 3 H2O <-> Roquefortine C + 2 Reduced flavin + 2 O2  (cytosol)

3262. MNXR185358_c
   Roquefortine D + Reduced flavin + O2 <-> Roquefortine C + Flavin + 2 H2O  (cytosol)

3263. MNXR185854_c
   N1-Hydroxy-roquefortine C + Flavin + H2O <-> Roquefortine C + Reduced flavin + O2  (cytosol)

3264. MNXR183521_c
   20,21-Diprenylterpendole C + 3 Reduced flavin + 3 O2 <-> lolitrem B + 3 Flavin + 4 H2O  (cytosol)

3265. MNXR150814_c
   Lolitrem E + a reduced flavin + O2 <-> lolitrem B + an oxidized flavin + 2 H2O  (cytosol)

3266. MNXR150901_c
   20,21-Diprenylterpendole C + 3 a reduced flavin + 3 O2 <-> lolitrem B + 3 an oxidized flavin + 4 H2O  (cytosol)

3267. MNXR187828_c
   Lolitrem E + Reduced flavin + O2 <-> lolitrem B + Flavin + 2 H2O  (cytosol)

3268. MNXR183528_c
   N,N-dihydroxy-L-tryptophan + Flavin + H2O <-> N-hydroxy-L-tryptophan + Reduced flavin + O2  (cytosol)

3269. MNXR150572_c
   N-hydroxy-L-tryptophan + [Oxidized NADPH---hemoprotein reductase] + H2O <-> [Reduced NADPH---hemoprotein reductase] + O2 + L-tryptophan  (cytosol)

3270. MNXR108421_c
   [Reduced NADPH---hemoprotein reductase] + pregnenolone + O2 <-> [Oxidized NADPH---hemoprotein reductase] + 21-hydroxypregnenolone + H2O  (cytosol)

3271. MNXR108463_c
   (S)-reticuline + [Reduced NADPH---hemoprotein reductase] + O2 <-> 1,2-dehydroreticuline + [Oxidized NADPH---hemoprotein reductase] + 2 H2O  (cytosol)

3272. MNXR109054_c
   (R)-reticuline + NADP(+) <-> H(+) + 1,2-dehydroreticuline + NADPH  (cytosol)

3273. MNXR122160_c
   (S)-reticuline + a reduced flavin + O2 <-> 1,2-dehydroreticuline + an oxidized flavin + 2 H2O  (cytosol)

3274. MNXR135268_c
   (S)-reticuline + A <-> AH2 + 1,2-dehydroreticuline  (cytosol)

3275. MNXR125721_c
   AH2 + 3-Dehydropyranoside <-> A + Pyranoside  (cytosol)

3276. MNXR125730_c
   AH2 + 5-methylbarbituric acid <-> A + thymine + H2O  (cytosol)

3277. MNXR125739_c
   AH2 + 3-methyl-2-butenal + adenine <-> A + N(6)-dimethylallyladenine + H2O  (cytosol)

3278. MNXR125754_c
   AH2 + ecdysone + O2 <-> A + 20-hydroxyecdysone + H2O  (cytosol)

3279. MNXR125793_c
   AH2 + an aldehyde <-> A + 1-Alcohol  (cytosol)

3280. MNXR125794_c
   AH2 + 5-dehydro-D-fructose <-> L-sorbopyranose + A  (cytosol)

3281. MNXR107125_c
   L-sorbopyranose + NADP(+) <-> H(+) + NADPH + 5-dehydro-D-fructose  (cytosol)

3282. MNXR106727_c
   Reduced acceptor + 5-dehydro-D-fructose <-> D-fructose + Acceptor  (cytosol)

3283. MNXR106668_c
   H(+) + beta-D-fructose 6-phosphate + ADP <-> ATP + D-fructose  (cytosol)

3284. MNXR106726_c
   beta-D-fructose 2-phosphate + H2O <-> D-fructose + phosphate  (cytosol)

3285. MNXR106836_c
   H(+) + beta-D-fructose 6-phosphate + dADP <-> dATP + D-fructose  (cytosol)

3286. MNXR104071_c
   dATP + Flavodoxin (oxidized) - obsolete + H2O <-> ATP + Flavodoxin (reduced) - obsolete  (cytosol)

3287. MNXR104080_c
   UTP + Flavodoxin (reduced) - obsolete <-> dUTP + Flavodoxin (oxidized) - obsolete + H2O  (cytosol)

3288. MNXR101938_c
   ATP + dUDP <-> ADP + dUTP  (cytosol)

3289. MNXR102047_c
   H(+) + dUDP + phosphate <-> dUTP + H2O  (cytosol)

3290. MNXR118562_c
   2 H(+) + dUMP + 2 phosphate <-> dUTP + 2 H2O  (cytosol)

3291. MNXR123408_c
   H(+) + UTP + formate <-> CO2 + dUTP + H2O  (cytosol)

3292. MNXR133953_c
   2 H(+) + dCTP + ADP + L-glutamate + phosphate <-> ATP + L-glutamine + dUTP + H2O  (cytosol)

3293. MNXR100985_c
   L-alanine + ATP + L-glutamine <-> H(+) + ADP + L-alanyl-L-glutamine + phosphate  (cytosol)

3294. MNXR123345_c
   L-alanine + L-glutamine <-> L-alanyl-L-glutamine + H2O  (cytosol)

3295. MNXR133492_c
   L-Alanyl-D-glutamine <-> L-alanyl-L-glutamine  (cytosol)

3296. MNXR103011_c
   alpha-D-ribose 5-phosphate + L-glutamine + glyceraldehyde 3-phosphate <-> 5 H(+) + pyridoxal 5'-phosphate + L-glutamate + phosphate + 3 H2O  (cytosol)

3297. MNXR103355_c
   pyridoxal 5'-phosphate + NH4(+) + H2O2 <-> pyridoxamine 5'-phosphate + O2 + H2O  (cytosol)

3298. MNXR100763_c
   pyridoxamine 5'-phosphate + H2O <-> pyridoxamine + phosphate  (cytosol)

3299. MNXR103357_c
   H(+) + pyridoxamine 5'-phosphate + ADP <-> ATP + pyridoxamine  (cytosol)

3300. MNXR103365_c
   2 pyridoxal + 2 NH4(+) + O2 + 4 H2O <-> 2 pyridoxamine + 4 H2O2  (cytosol)

3301. MNXR103367_c
   pyridoxal + NH4(+) + H2O2 <-> pyridoxamine + O2 + H2O  (cytosol)

3302. MNXR107138_c
   L-alanine + pyridoxal <-> pyruvate + pyridoxamine  (cytosol)

3303. MNXR104860_c
   alpha-D-ribose 5-phosphate + glycine + L-cysteine + O Acetyl L homoserine <-> CO2 + 4-aminobutanoate + pyruvate + acetate + NH4(+) + 4-methyl-5-(2-phosphooxyethyl)-thiazole + 3 H2O  (cytosol)

3304. MNXR105344_c
   L-histidine + 4-aminobutanoate + ATP <-> H(+) + diphosphate + L-homocarnosine + AMP  (cytosol)

3305. MNXR107263_c
   L-histidine + 4-aminobutanoate + ATP <-> H(+) + ADP + L-homocarnosine + phosphate  (cytosol)

3306. MNXR95133_c
   L-histidine + 4-aminobutanoate <-> L-homocarnosine + H2O  (cytosol)

3307. MNXR107262_c
   4-guanidinobutanoate + L-ornithine <-> 4-aminobutanoate + L-arginine  (cytosol)

3308. MNXR112006_c
   succinate semialdehyde + vanillylamine <-> 4-aminobutanoate + vanillin  (cytosol)

3309. MNXR113477_c
   4-aminobutanoate + H2O2 + formaldehyde <-> 4-(methylamino)butanoate + O2 + H2O  (cytosol)

3310. MNXR111136_c
   H(+) + 2,6-dihydroxypyridine + 4-(methylamino)butanoate <-> 2,6-dihydroxypseudooxynicotine + H2O  (cytosol)